Microbial metabolism in diverse environments - Sulfurisphaera ohwakuensis (part 1 of 2)
KEGG pathway soh01120
Organism: Sulfurisphaera ohwakuensis (Prokaryotes > Archaea > Thermoproteota > Sulfurisphaera)
Genes are placed on KEGG's reference pathway by orthology. The organism may not use every step.
Class: Pathway map

[Hydroxypropionate-hydroxybutylate cycle (module M00375, complete in this genome)]
(1) Acetyl-CoA <=> Malonyl-CoA. ATP + Acetyl-CoA + HCO3- <=> ADP + Orthophosphate + Malonyl-CoA (R00742, EC 6.4.1.2). Catalysed by acetyl-CoA/propionyl-CoA carboxylase: D1869_02825; acetyl-CoA/propionyl-CoA carboxylase: D1869_02815; biotin carboxyl carrier protein: D1869_02820.
(2) Malonyl-CoA <=> 3-Oxopropanoate. 3-Oxopropanoate + CoA + NADP+ <=> Malonyl-CoA + NADPH + H+ (R00740, EC 1.2.1.75). Catalysed by malonyl-CoA/succinyl-CoA reductase (NADPH): asd (D1869_11875).
(3) 3-Oxopropanoate <=> 3-Hydroxypropanoate. 3-Hydroxypropanoate + NADP+ <=> 3-Oxopropanoate + NADPH + H+ (R09289, EC 1.1.1.298). Catalysed by 3-hydroxypropionate dehydrogenase (NADP+): D1869_08465.
(4) 3-Hydroxypropanoate <=> 3-Hydroxypropionyl-CoA. 3-Hydroxypropionyl-CoA + Diphosphate + AMP <=> 3-Hydroxypropanoate + CoA + ATP (R09286, EC 6.2.1.36). Catalysed by 3-hydroxypropionyl-coenzyme A synthetase: acs (D1869_03850).
(5) 3-Hydroxypropionyl-CoA <=> Propenoyl-CoA. 3-Hydroxypropionyl-CoA <=> Propenoyl-CoA + H2O (R03045, EC 4.2.1.116, 4.2.1.17). Catalysed by enoyl-CoA hydratase: D1869_13235; 3-hydroxypropionyl-coenzyme A dehydratase: D1869_08510.
(6) Propenoyl-CoA <=> Propanoyl-CoA. Propanoyl-CoA + NADP+ <=> Propenoyl-CoA + NADPH + H+ (R00919, EC 1.3.1.84). Catalysed by acryloyl-coenzyme A reductase: D1869_02215.
(7) Propanoyl-CoA <=> (S)-Methylmalonyl-CoA. ATP + Propanoyl-CoA + HCO3- <=> ADP + Orthophosphate + (S)-Methylmalonyl-CoA (R01859, EC 6.4.1.3). Catalysed by acetyl-CoA/propionyl-CoA carboxylase: D1869_02825; acetyl-CoA/propionyl-CoA carboxylase: D1869_02815; biotin carboxyl carrier protein: D1869_02820.
(8) (S)-Methylmalonyl-CoA <=> (R)-Methylmalonyl-CoA. (R)-Methylmalonyl-CoA <=> (S)-Methylmalonyl-CoA (R02765, EC 5.1.99.1). Catalysed by methylmalonyl-CoA/ethylmalonyl-CoA epimerase: mce (D1869_02615).
(9) (R)-Methylmalonyl-CoA <=> Succinyl-CoA (R00833, EC 5.4.99.2). Catalysed by methylmalonyl-CoA mutase, N-terminal domain: D1869_02610; methylmalonyl-CoA mutase, C-terminal domain: D1869_11500.
(10) Succinyl-CoA <=> Succinate semialdehyde. Succinyl-CoA + NADPH + H+ <=> Succinate semialdehyde + NADP+ + CoA (R09280, EC 1.2.1.76). Catalysed by malonyl-CoA/succinyl-CoA reductase (NADPH): asd; succinyl-CoA reductase: D1869_14740.
(11) Succinate semialdehyde <=> 4-Hydroxybutanoic acid. 4-Hydroxybutanoic acid + NADP+ <=> Succinate semialdehyde + H+ + NADPH (R09281, EC 1.1.1.-). Catalysed by succinate semialdehyde reductase (NADPH): D1869_11285.
(12) 4-Hydroxybutanoic acid <=> 4-Hydroxybutyryl-CoA. 4-Hydroxybutanoic acid + ATP + CoA <=> 4-Hydroxybutyryl-CoA + AMP + Diphosphate (R09279, EC 6.2.1.40). Catalysed by 4-hydroxybutyrate---CoA ligase (AMP-forming): D1869_11480.
(13) 4-Hydroxybutyryl-CoA <=> Crotonoyl-CoA. 4-Hydroxybutyryl-CoA <=> Crotonoyl-CoA + H2O (R10782, EC 4.2.1.120). Catalysed by 4-hydroxybutyryl-CoA dehydratase / vinylacetyl-CoA-Delta-isomerase: D1869_09350, D1869_14735.
(14) Crotonoyl-CoA <=> (S)-3-Hydroxybutanoyl-CoA. (S)-3-Hydroxybutanoyl-CoA <=> Crotonoyl-CoA + H2O (R03026, EC 4.2.1.17). Catalysed by enoyl-CoA hydratase: D1869_13235; enoyl-CoA hydratase / 3-hydroxyacyl-CoA dehydrogenase: D1869_11475, D1869_13220, D1869_14765.
(15) (S)-3-Hydroxybutanoyl-CoA <=> Acetoacetyl-CoA. (S)-3-Hydroxybutanoyl-CoA + NAD+ <=> Acetoacetyl-CoA + NADH + H+ (R01975, EC 1.1.1.35). Catalysed by enoyl-CoA hydratase / 3-hydroxyacyl-CoA dehydrogenase: D1869_11475, D1869_13220, D1869_14765.
(16) Acetoacetyl-CoA <=> Acetyl-CoA. 2 Acetyl-CoA <=> CoA + Acetoacetyl-CoA (R00238, EC 2.3.1.9). Catalysed by acetyl-CoA C-acetyltransferase: D1869_02405, D1869_07605, D1869_10190, D1869_10195, D1869_13245, D1869_14805, D1869_14890.

[Non-phosphorylative Entner-Doudoroff pathway, gluconate/galactonate => glycerate (module M00309, complete in this genome)]
(1) D-Gluconic acid <=> 2-Dehydro-3-deoxy-D-gluconate. D-Gluconic acid <=> 2-Dehydro-3-deoxy-D-gluconate + H2O (R01538, EC 4.2.1.140). Catalysed by gluconate/galactonate dehydratase: D1869_12965, D1869_13875.
(2) 2-Dehydro-3-deoxy-D-gluconate <=> D-Glyceraldehyde + Pyruvate (R08570, EC 4.1.2.55). Catalysed by 2-dehydro-3-deoxy-phosphogluconate/2-dehydro-3-deoxy-6-phosphogalactonate aldolase: D1869_13570.
(3) New starting compound: D-Galactonate <=> 2-Dehydro-3-deoxy-D-galactonate. D-Galactonate <=> 2-Dehydro-3-deoxy-D-galactonate + H2O (R03033, EC 4.2.1.140). Catalysed by gluconate/galactonate dehydratase: D1869_12965, D1869_13875.
(4) 2-Dehydro-3-deoxy-D-galactonate <=> D-Glyceraldehyde + Pyruvate. 2-Dehydro-3-deoxy-D-galactonate <=> Pyruvate + D-Glyceraldehyde (R10616, EC 4.1.2.55). Catalysed by 2-dehydro-3-deoxy-phosphogluconate/2-dehydro-3-deoxy-6-phosphogalactonate aldolase: D1869_13570.
(5) D-Glyceraldehyde <=> D-Glycerate. D-Glyceraldehyde + H2O + Acceptor <=> D-Glycerate + Reduced acceptor (R10324, EC 1.2.99.8). Catalysed by glyceraldehyde dehydrogenase large subunit: D1869_10085; glyceraldehyde dehydrogenase medium subunit: D1869_10095; glyceraldehyde dehydrogenase small subunit: D1869_10090.

[Methylcitrate cycle (module M00982, complete in this genome)]
(1) Oxaloacetate + Propanoyl-CoA <=> 2-Methylcitrate. 2-Methylcitrate + CoA <=> Propanoyl-CoA + Oxaloacetate + H2O (R00931, EC 2.3.3.5). Catalysed by 2-methylcitrate synthase: D1869_02785.
(2) 2-Methylcitrate <=> 2-Methyl-trans-aconitate. Reaction R11263. No gene is listed for this step.
(3) 2-Methyl-trans-aconitate <=> (Z)-But-2-ene-1,2,3-tricarboxylate. Reaction R11264. No gene is listed for this step.
  Alternative to steps 2-3: 2-Methylcitrate <=> (Z)-But-2-ene-1,2,3-tricarboxylate. 2-Methylcitrate <=> (Z)-But-2-ene-1,2,3-tricarboxylate + H2O (R04424, EC 4.2.1.79). Catalysed by 2-methylcitrate dehydratase: D1869_10230.
(4) (Z)-But-2-ene-1,2,3-tricarboxylate <=> (2S,3R)-3-Hydroxybutane-1,2,3-tricarboxylate. (2S,3R)-3-Hydroxybutane-1,2,3-tricarboxylate <=> (Z)-But-2-ene-1,2,3-tricarboxylate + H2O (R04425, EC 4.2.1.99). Catalysed by aconitate hydratase A / 2-methylisocitrate dehydratase: acnA (D1869_03925).
(5) (2S,3R)-3-Hydroxybutane-1,2,3-tricarboxylate <=> Succinate. (2S,3R)-3-Hydroxybutane-1,2,3-tricarboxylate <=> Pyruvate + Succinate (R00409, EC 4.1.3.30). Catalysed by methylisocitrate lyase: prpB (D1869_10225).
(6) Succinate <=> Fumarate. Quinone + Succinate <=> Hydroquinone + Fumarate (R02164, EC 1.3.5.1). Catalysed by succinate dehydrogenase flavoprotein subunit: D1869_02315; succinate dehydrogenase iron-sulfur subunit: D1869_02320; succinate dehydrogenase cytochrome b subunit: D1869_02325; succinate dehydrogenase subunit D: D1869_02330.
(7) Fumarate <=> (S)-Malate. (S)-Malate <=> Fumarate + H2O (R01082, EC 4.2.1.2). Catalysed by fumarate hydratase, class II: D1869_11115.
(8) (S)-Malate <=> Oxaloacetate. (S)-Malate + NAD+ <=> Oxaloacetate + NADH + H+ (R00342, EC 1.1.1.37). Catalysed by malate dehydrogenase: D1869_10235.

[Pentose phosphate pathway, archaea, fructose-6P => ribose-5P (module M00580, complete in this genome)]
(1) D-Fructose 6-phosphate <=> D-arabino-Hex-3-ulose 6-phosphate. D-arabino-Hex-3-ulose 6-phosphate <=> D-Fructose 6-phosphate (R05339, EC 5.3.1.27). Catalysed by 6-phospho-3-hexuloisomerase: hxlB (D1869_00465).
(2) D-arabino-Hex-3-ulose 6-phosphate <=> D-Ribulose 5-phosphate. D-Ribulose 5-phosphate + Formaldehyde <=> D-arabino-Hex-3-ulose 6-phosphate (R05338, EC 4.1.2.43). Catalysed by 3-hexulose-6-phosphate synthase: hxlA (D1869_00695).
(3) D-Ribulose 5-phosphate <=> D-Ribose 5-phosphate. D-Ribose 5-phosphate <=> D-Ribulose 5-phosphate (R01056, EC 5.3.1.6). Catalysed by ribose 5-phosphate isomerase A: rpiA (D1869_07555).

[Sulfur oxidation, tetrathionate intermediate (S4I) pathway, thiosulfate => sulfur + sulfate + thiosulfate (module M00984, complete in this genome)]
(1) Thiosulfate <=> Tetrathionate. 2 Thiosulfate + Decylubiquinone <=> Tetrathionate + Decylubiquinol (R07177, EC 1.8.5.2). Catalysed by thiosulfate dehydrogenase (quinone) small subunit: D1869_10460; thiosulfate dehydrogenase (quinone) large subunit: D1869_04575, D1869_10455.
(2) Tetrathionate <=> Sulfur + Thiosulfate + Sulfate. Tetrathionate + H2O <=> Thiosulfate + Sulfur + Sulfate + H+ (R13400, EC 3.12.1.-). Catalysed by tetrathionate hydrolase: D1869_04380.

[Dicarboxylate-hydroxybutyrate cycle (module M00374, partly present)]
(1) Acetyl-CoA <=> Pyruvate. 2 Reduced ferredoxin + Acetyl-CoA + CO2 + 2 H+ <=> 2 Oxidized ferredoxin + Pyruvate + CoA (R01196, EC 1.2.7.1, 1.2.7.11). Catalysed by pyruvate ferredoxin oxidoreductase alpha subunit: D1869_10120; pyruvate ferredoxin oxidoreductase beta subunit: D1869_08600, D1869_10115; pyruvate ferredoxin oxidoreductase delta subunit: D1869_08590, D1869_10125; pyruvate ferredoxin oxidoreductase gamma subunit: D1869_08585, D1869_10130; 2-oxoglutarate/2-oxoacid ferredoxin oxidoreductase subunit alpha: D1869_12645, D1869_13335; 2-oxoglutarate/2-oxoacid ferredoxin oxidoreductase subunit beta: D1869_12640, D1869_13330.
(2) Pyruvate <=> Phosphoenolpyruvate. ATP + Pyruvate + H2O <=> AMP + Phosphoenolpyruvate + Orthophosphate (R00199, EC 2.7.9.2). Catalysed by pyruvate, water dikinase: ppsA (D1869_07190).
(3) Phosphoenolpyruvate <=> Oxaloacetate. Orthophosphate + Oxaloacetate <=> H2O + Phosphoenolpyruvate + CO2 (R00345, EC 4.1.1.31). Catalysed by phosphoenolpyruvate carboxylase: D1869_11525.
(4) Oxaloacetate <=> (S)-Malate. Reaction R00342 (D1869_10235), as in step 8 of module M00982.
(5) (S)-Malate <=> Fumarate. Reaction R01082 (D1869_11115), as in step 7 of module M00982.
(6) Fumarate <=> Succinate. Reaction R02164 (D1869_02315, D1869_02320, D1869_02325, D1869_02330), as in step 6 of module M00982.
(7) Succinate <=> Succinyl-CoA. ATP + Succinate + CoA <=> ADP + Orthophosphate + Succinyl-CoA (R00405, EC 6.2.1.5). Catalysed by succinyl-CoA synthetase alpha subunit: sucD (D1869_06425); succinyl-CoA synthetase beta subunit: D1869_06420.
(8) Succinyl-CoA <=> Succinate semialdehyde. Reaction R09280 (asd, D1869_14740), as in step 10 of module M00375.
(9) Succinate semialdehyde <=> 4-Hydroxybutanoic acid. Reaction R09281 (D1869_11285), as in step 11 of module M00375.
(10) 4-Hydroxybutanoic acid <=> 4-Hydroxybutyryl-CoA. Reaction R09279 (D1869_11480), as in step 12 of module M00375.
(11) 4-Hydroxybutyryl-CoA <=> Crotonoyl-CoA. Reaction R10782 (D1869_09350, D1869_14735), as in step 13 of module M00375.
(12) Crotonoyl-CoA <=> (S)-3-Hydroxybutanoyl-CoA. Reaction R03026 (D1869_13235, D1869_11475, D1869_13220, D1869_14765), as in step 14 of module M00375.
(13) (S)-3-Hydroxybutanoyl-CoA <=> Acetoacetyl-CoA. Reaction R01975 (D1869_11475, D1869_13220, D1869_14765), as in step 15 of module M00375.
(14) Acetoacetyl-CoA <=> Acetyl-CoA. Reaction R00238 (D1869_02405, D1869_07605, D1869_10190, D1869_10195, D1869_13245, D1869_14805, D1869_14890), as in step 16 of module M00375.

[Reductive citrate cycle (Arnon-Buchanan cycle) (module M00173, partly present)]
(1) Acetyl-CoA <=> Pyruvate. Reaction R01196 (D1869_10120, D1869_08600, D1869_10115, D1869_08590, D1869_10125, D1869_08585, D1869_10130, D1869_12645, D1869_13335, D1869_12640, D1869_13330), as in step 1 of module M00374.
(2) Pyruvate <=> Phosphoenolpyruvate. Reaction R00199 (ppsA), as in step 2 of module M00374.
(3) Phosphoenolpyruvate <=> Oxaloacetate. Reaction R00345 (D1869_11525), as in step 3 of module M00374.
(4) Oxaloacetate <=> (S)-Malate. Reaction R00342 (D1869_10235), as in step 8 of module M00982.
(5) (S)-Malate <=> Fumarate. Reaction R01082 (D1869_11115), as in step 7 of module M00982.
(6) Fumarate <=> Succinate. Reaction R02164 (D1869_02315, D1869_02320, D1869_02325, D1869_02330), as in step 6 of module M00982.
(7) Succinate <=> Succinyl-CoA. Reaction R00405 (sucD, D1869_06420), as in step 7 of module M00374.
(8) Succinyl-CoA <=> 2-Oxoglutarate. 2 Reduced ferredoxin + Succinyl-CoA + CO2 + 2 H+ <=> 2 Oxidized ferredoxin + 2-Oxoglutarate + CoA (R01197, EC 1.2.7.11, 1.2.7.3). Catalysed by 2-oxoglutarate/2-oxoacid ferredoxin oxidoreductase subunit alpha: D1869_12645, D1869_13335; 2-oxoglutarate/2-oxoacid ferredoxin oxidoreductase subunit beta: D1869_12640, D1869_13330.
(9) 2-Oxoglutarate <=> Isocitrate. Isocitrate + NADP+ <=> 2-Oxoglutarate + CO2 + NADPH + H+ (R00267, EC 1.1.1.42). Catalysed by isocitrate dehydrogenase: D1869_11850.
(10) Isocitrate <=> cis-Aconitate. Isocitrate <=> cis-Aconitate + H2O (R01900, EC 4.2.1.3). Catalysed by aconitate hydratase: acnA.
(11) cis-Aconitate <=> Citrate. Citrate <=> cis-Aconitate + H2O (R01325, EC 4.2.1.3). Catalysed by aconitate hydratase: acnA.
(12) Citrate <=> (3S)-Citryl-CoA. Reaction R01322. No gene is listed for this step.
(13) (3S)-Citryl-CoA <=> Oxaloacetate + Acetyl-CoA. Reaction R00354. No gene is listed for this step.

[Semi-phosphorylative Entner-Doudoroff pathway, gluconate => glycerate-3P (module M00308, partly present)]
(1) D-Gluconic acid <=> 2-Dehydro-3-deoxy-D-gluconate. Reaction R01538 (D1869_12965, D1869_13875), as in step 1 of module M00309.
(2) 2-Dehydro-3-deoxy-D-gluconate <=> 2-Dehydro-3-deoxy-6-phospho-D-gluconate. ATP + 2-Dehydro-3-deoxy-D-gluconate <=> ADP + 2-Dehydro-3-deoxy-6-phospho-D-gluconate (R01541, EC 2.7.1.178). Catalysed by 2-dehydro-3-deoxyglucono/galactono-kinase: D1869_13565.
(3) 2-Dehydro-3-deoxy-6-phospho-D-gluconate <=> D-Glyceraldehyde 3-phosphate + Pyruvate (R05605, EC 4.1.2.55). Catalysed by 2-dehydro-3-deoxy-phosphogluconate/2-dehydro-3-deoxy-6-phosphogalactonate aldolase: D1869_13570.
(4) D-Glyceraldehyde 3-phosphate <=> 3-Phospho-D-glyceroyl phosphate. D-Glyceraldehyde 3-phosphate + Orthophosphate + NAD+ <=> 3-Phospho-D-glyceroyl phosphate + NADH + H+ (R01061, EC 1.2.1.59). Catalysed by glyceraldehyde-3-phosphate dehydrogenase (NAD(P)+) (phosphorylating): D1869_07630. Alternatively: D-Glyceraldehyde 3-phosphate + Orthophosphate + NADP+ <=> 3-Phospho-D-glyceroyl phosphate + NADPH + H+ (R01063, EC 1.2.1.59). Catalysed by glyceraldehyde-3-phosphate dehydrogenase (NAD(P)+) (phosphorylating): D1869_07630.
(5) 3-Phospho-D-glyceroyl phosphate <=> 3-Phospho-D-glycerate. ATP + 3-Phospho-D-glycerate <=> ADP + 3-Phospho-D-glyceroyl phosphate (R01512, EC 2.7.2.3). Catalysed by phosphoglycerate kinase: pgk (D1869_07635).

[Formaldehyde assimilation, serine pathway (module M00346, partly present)]
(1) Glycine <=> L-Serine. 5,10-Methylenetetrahydrofolate + Glycine + H2O <=> Tetrahydrofolate + L-Serine (R00945, EC 2.1.2.1). Catalysed by glycine hydroxymethyltransferase: D1869_07620.
(2) L-Serine <=> Hydroxypyruvate. Reaction R00588. No gene is listed for this step.
(3) Hydroxypyruvate <=> D-Glycerate. Reaction R01388. No gene is listed for this step.
(4) D-Glycerate <=> 2-Phospho-D-glycerate. D-Glycerate + ATP <=> 2-Phospho-D-glycerate + ADP (R08572, EC 2.7.1.165). Catalysed by glycerate 2-kinase: D1869_11170.
(5) 2-Phospho-D-glycerate <=> Phosphoenolpyruvate. 2-Phospho-D-glycerate <=> Phosphoenolpyruvate + H2O (R00658, EC 4.2.1.11). Catalysed by enolase 1/2/3: D1869_07055.
(6) Phosphoenolpyruvate <=> Oxaloacetate. Reaction R00345 (D1869_11525), as in step 3 of module M00374.
(7) Oxaloacetate <=> (S)-Malate. Reaction R00342 (D1869_10235), as in step 8 of module M00982.
(8) (S)-Malate <=> L-Malyl-CoA. Reaction R01256. No gene is listed for this step.
(9) L-Malyl-CoA <=> Glyoxylate. Reaction R00473. No gene is listed for this step.
(10) Glyoxylate <=> Glycine. Reaction R00588. No gene is listed for this step.

[Pentose phosphate pathway, non-oxidative phase, fructose-6P => ribose-5P (module M00007, partly present)]
(1) D-Fructose 6-phosphate + D-Glyceraldehyde 3-phosphate <=> D-Erythrose 4-phosphate + D-Xylulose 5-phosphate (R01067, EC 2.2.1.1). Catalysed by transketolase: D1869_12475, D1869_12480.
(2) D-Erythrose 4-phosphate + D-Fructose 6-phosphate <=> Sedoheptulose 7-phosphate + D-Glyceraldehyde 3-phosphate. Reaction R08575. No gene is listed for this step.
(3) Sedoheptulose 7-phosphate + D-Glyceraldehyde 3-phosphate <=> D-Ribose 5-phosphate + D-Xylulose 5-phosphate (R01641, EC 2.2.1.1). Catalysed by transketolase: D1869_12475, D1869_12480.
(4) D-Xylulose 5-phosphate <=> D-Ribulose 5-phosphate. Reaction R01529. No gene is listed for this step.
(5) D-Ribulose 5-phosphate <=> D-Ribose 5-phosphate. Reaction R01056 (rpiA), as in step 3 of module M00580.

[Assimilatory nitrate reduction, nitrate => ammonia (module M00531, partly present)]
(1) Nitrate <=> Nitrite. Nitrite + H2O + 2 Oxidized ferredoxin <=> Nitrate + 2 Reduced ferredoxin (R00791, EC 1.7.7.2). Catalysed by ferredoxin-nitrate reductase: D1869_05860. Alternatively: Nitrite + Acceptor + H2O <=> Nitrate + Reduced acceptor (R00798, EC 1.7.99.-). Catalysed by nitrate reductase / nitrite oxidoreductase, alpha subunit: D1869_14145; nitrate reductase / nitrite oxidoreductase, beta subunit: narH (D1869_14140); nitrate reductase gamma subunit: narI (D1869_14130).
(2) Nitrite <=> Ammonia. Reaction R00790 or R00787 or R00789. No gene is listed for this step.

[Further reactions]
  (R)-3-Hydroxybutanoyl-CoA <=> Crotonoyl-CoA. (R)-3-Hydroxybutanoyl-CoA <=> Crotonoyl-CoA + H2O (R03027, EC 4.2.1.55). Catalysed by 3-hydroxybutyryl-CoA dehydratase: D1869_14835.
  (2S)-Ethylmalonyl-CoA <=> (2R)-Ethylmalonyl-CoA (R09979, EC 5.1.99.1). Catalysed by methylmalonyl-CoA/ethylmalonyl-CoA epimerase: mce.
  Oxaloacetate + Acetyl-CoA <=> Citrate. Citrate + CoA <=> Acetyl-CoA + H2O + Oxaloacetate (R00351, EC 2.3.3.1, 2.3.3.5). Catalysed by citrate synthase: D1869_02785, D1869_10215.
  Isocitrate <=> Oxalosuccinate. Isocitrate + NADP+ <=> Oxalosuccinate + NADPH + H+ (R01899, EC 1.1.1.42). Catalysed by isocitrate dehydrogenase: D1869_11850.
  Oxalosuccinate <=> 2-Oxoglutarate. Oxalosuccinate <=> 2-Oxoglutarate + CO2 (R00268, EC 1.1.1.42). Catalysed by isocitrate dehydrogenase: D1869_11850.
  2-Oxoglutarate <=> L-Glutamate. L-Glutamate + NADP+ + H2O <=> 2-Oxoglutarate + Ammonia + NADPH + H+ (R00248, EC 1.4.1.3). Catalysed by glutamate dehydrogenase (NAD(P)+): D1869_12325, D1869_14905.
  D-Glyceraldehyde 3-phosphate <=> Glycerone phosphate (R01015, EC 5.3.1.1). Catalysed by triosephosphate isomerase (TIM): tpiA (D1869_11145).
  D-Glyceraldehyde 3-phosphate + Glycerone phosphate <=> D-Fructose 1,6-bisphosphate. D-Fructose 1,6-bisphosphate <=> Glycerone phosphate + D-Glyceraldehyde 3-phosphate (R01068, EC 4.1.2.13). Catalysed by fructose 1,6-bisphosphate aldolase/phosphatase: D1869_01185; fructose-bisphosphate aldolase, class I: D1869_12880.
  D-Fructose 1,6-bisphosphate <=> D-Fructose 6-phosphate. D-Fructose 1,6-bisphosphate + H2O <=> D-Fructose 6-phosphate + Orthophosphate (R00762, EC 3.1.3.11). Catalysed by fructose 1,6-bisphosphate aldolase/phosphatase: D1869_01185.
  D-Erythrose 4-phosphate + Glycerone phosphate <=> Sedoheptulose 1,7-bisphosphate. Sedoheptulose 1,7-bisphosphate <=> Glycerone phosphate + D-Erythrose 4-phosphate (R01829, EC 4.1.2.13). Catalysed by fructose-bisphosphate aldolase, class I: D1869_12880.
  D-Fructose 6-phosphate <=> alpha-D-Glucose 6-phosphate. alpha-D-Glucose 6-phosphate <=> D-Fructose 6-phosphate (R13199, EC 5.3.1.9). Catalysed by glucose/mannose-6-phosphate isomerase: D1869_12345.
  alpha-D-Glucose 6-phosphate <=> beta-D-Glucose 6-phosphate (R02739, EC 5.3.1.9). Catalysed by glucose/mannose-6-phosphate isomerase: D1869_12345.
  trans-Cinnamate <=> cis-3-(3-Carboxyethenyl)-3,5-cyclohexadiene-1,2-diol. trans-Cinnamate + Oxygen + NADH + H+ <=> cis-3-(3-Carboxyethenyl)-3,5-cyclohexadiene-1,2-diol + NAD+ (R06783, EC 1.14.12.19). Catalysed by 3-phenylpropionate/trans-cinnamate dioxygenase ferredoxin reductase component: D1869_14870; 3-phenylpropionate/trans-cinnamate dioxygenase ferredoxin component: D1869_06505.
